A KEGG organism pathway
Organism: Chelativorans sp. BNC1 (Prokaryotes > Bacteria > Alphaproteobacteria > Chelativorans)
The steps and any description are KEGG's general ones. This genome's genes are matched to them by orthology.

Reactions:
* UDP-N-acetyl-alpha-D-glucosamine => UDP-N-acetyl-3-(1-carboxyvinyl)-D-glucosamine. Phosphoenolpyruvate + UDP-N-acetyl-alpha-D-glucosamine <=> UDP-N-acetyl-3-(1-carboxyvinyl)-D-glucosamine + Orthophosphate (R00660, EC 2.5.1.7). Catalysed by UDP-N-acetylglucosamine 1-carboxyvinyltransferase: Meso_0192.
* UDP-N-acetyl-3-(1-carboxyvinyl)-D-glucosamine => UDP-N-acetylmuramate. UDP-N-acetylmuramate + NAD+ <=> UDP-N-acetyl-3-(1-carboxyvinyl)-D-glucosamine + NADH + H+ (R03191, EC 1.3.1.98). Catalysed by UDP-N-acetylmuramate dehydrogenase: Meso_2005.
* UDP-N-acetylmuramate => UDP-N-acetylmuramoyl-L-alanine. ATP + UDP-N-acetylmuramate + L-Alanine <=> ADP + Orthophosphate + UDP-N-acetylmuramoyl-L-alanine (R03193, EC 6.3.2.8). Catalysed by UDP-N-acetylmuramate--alanine ligase: Meso_2006.
* UDP-N-acetylmuramoyl-L-alanine => UDP-N-acetylmuramoyl-L-alanyl-D-glutamate. ATP + UDP-N-acetylmuramoyl-L-alanine + D-Glutamate <=> ADP + Orthophosphate + UDP-N-acetylmuramoyl-L-alanyl-D-glutamate (R02783, EC 6.3.2.9). Catalysed by UDP-N-acetylmuramoylalanine--D-glutamate ligase: Meso_2009.
* UDP-N-acetylmuramoyl-L-alanyl-gamma-D-glutamyl-L-lysine + D-Alanyl-D-alanine => UDPMurNAc(oyl-L-Ala-D-gamma-Glu-L-Lys-D-Ala-D-Ala). ATP + UDP-N-acetylmuramoyl-L-alanyl-gamma-D-glutamyl-L-lysine + D-Alanyl-D-alanine <=> ADP + Orthophosphate + UDPMurNAc(oyl-L-Ala-D-gamma-Glu-L-Lys-D-Ala-D-Ala) (R04573, EC 6.3.2.10). Catalysed by UDP-N-acetylmuramoyl-tripeptide--D-alanyl-D-alanine ligase: Meso_2011.
* UDPMurNAc(oyl-L-Ala-D-gamma-Glu-L-Lys-D-Ala-D-Ala) + di-trans,poly-cis-Undecaprenyl phosphate => MurAc(oyl-L-Ala-D-gamma-Glu-L-Lys-D-Ala-D-Ala)-diphospho-undecaprenol. UDPMurNAc(oyl-L-Ala-D-gamma-Glu-L-Lys-D-Ala-D-Ala) + di-trans,poly-cis-Undecaprenyl phosphate <=> UMP + MurAc(oyl-L-Ala-D-gamma-Glu-L-Lys-D-Ala-D-Ala)-diphospho-undecaprenol (R05629, EC 2.7.8.13). Catalysed by phospho-N-acetylmuramoyl-pentapeptide-transferase: Meso_2010.
* MurAc(oyl-L-Ala-D-gamma-Glu-L-Lys-D-Ala-D-Ala)-diphospho-undecaprenol => Undecaprenyl-diphospho-N-acetylmuramoyl-(N-acetylglucosamine)-L-alanyl-gamma-D-glutamyl-L-lysyl-D-alanyl-D-alanine. MurAc(oyl-L-Ala-D-gamma-Glu-L-Lys-D-Ala-D-Ala)-diphospho-undecaprenol + UDP-N-acetyl-alpha-D-glucosamine <=> Undecaprenyl-diphospho-N-acetylmuramoyl-(N-acetylglucosamine)-L-alanyl-gamma-D-glutamyl-L-lysyl-D-alanyl-D-alanine + UDP (R05662, EC 2.4.1.227). Catalysed by UDP-N-acetylglucosamine--N-acetylmuramyl-(pentapeptide) pyrophosphoryl-undecaprenol N-acetylglucosamine transferase: Meso_2007.
* UDP-N-acetylmuramoyl-L-alanyl-D-glutamate => UDP-N-acetylmuramoyl-L-alanyl-gamma-D-glutamyl-meso-2,6-diaminopimelate. ATP + UDP-N-acetylmuramoyl-L-alanyl-D-glutamate + meso-2,6-Diaminoheptanedioate <=> ADP + Orthophosphate + UDP-N-acetylmuramoyl-L-alanyl-gamma-D-glutamyl-meso-2,6-diaminopimelate (R02788, EC 6.3.2.13). Catalysed by UDP-N-acetylmuramoyl-L-alanyl-D-glutamate--2,6-diaminopimelate ligase: Meso_2012.
* UDP-N-acetylmuramoyl-L-alanyl-gamma-D-glutamyl-meso-2,6-diaminopimelate + D-Alanyl-D-alanine => UDP-N-acetylmuramoyl-L-alanyl-D-glutamyl-6-carboxy-L-lysyl-D-alanyl-D-alanine. ATP + UDP-N-acetylmuramoyl-L-alanyl-gamma-D-glutamyl-meso-2,6-diaminopimelate + D-Alanyl-D-alanine <=> ADP + Orthophosphate + UDP-N-acetylmuramoyl-L-alanyl-D-glutamyl-6-carboxy-L-lysyl-D-alanyl-D-alanine (R04617, EC 6.3.2.10). Catalysed by UDP-N-acetylmuramoyl-tripeptide--D-alanyl-D-alanine ligase: Meso_2011.
* UDP-N-acetylmuramoyl-L-alanyl-D-glutamyl-6-carboxy-L-lysyl-D-alanyl-D-alanine + di-trans,poly-cis-Undecaprenyl phosphate => Undecaprenyl-diphospho-N-acetylmuramoyl-L-alanyl-D-glutamyl-meso-2,6-diaminopimeloyl-D-alanyl-D-alanine. UDP-N-acetylmuramoyl-L-alanyl-D-glutamyl-6-carboxy-L-lysyl-D-alanyl-D-alanine + di-trans,poly-cis-Undecaprenyl phosphate <=> UMP + Undecaprenyl-diphospho-N-acetylmuramoyl-L-alanyl-D-glutamyl-meso-2,6-diaminopimeloyl-D-alanyl-D-alanine (R05630, EC 2.7.8.13). Catalysed by phospho-N-acetylmuramoyl-pentapeptide-transferase: Meso_2010.
* Undecaprenyl-diphospho-N-acetylmuramoyl-L-alanyl-D-glutamyl-meso-2,6-diaminopimeloyl-D-alanyl-D-alanine => Undecaprenyl-diphospho-N-acetylmuramoyl-(N-acetylglucosamine)-L-alanyl-D-glutamyl-meso-2,6-diaminopimeloyl-D-alanyl-D-alanine. Undecaprenyl-diphospho-N-acetylmuramoyl-L-alanyl-D-glutamyl-meso-2,6-diaminopimeloyl-D-alanyl-D-alanine + UDP-N-acetyl-alpha-D-glucosamine <=> Undecaprenyl-diphospho-N-acetylmuramoyl-(N-acetylglucosamine)-L-alanyl-D-glutamyl-meso-2,6-diaminopimeloyl-D-alanyl-D-alanine + UDP (R05032, EC 2.4.1.227). Catalysed by UDP-N-acetylglucosamine--N-acetylmuramyl-(pentapeptide) pyrophosphoryl-undecaprenol N-acetylglucosamine transferase: Meso_2007.
* UDP-N-acetyl-3-(1-carboxyvinyl)-D-glucosamine => UDP-N-acetylmuramate. UDP-N-acetylmuramate + NADP+ <=> UDP-N-acetyl-3-(1-carboxyvinyl)-D-glucosamine + NADPH + H+ (R03192, EC 1.3.1.98). Catalysed by UDP-N-acetylmuramate dehydrogenase: Meso_2005.
* D-Alanine <=> D-Alanyl-D-alanine. ATP + 2 D-Alanine <=> ADP + Orthophosphate + D-Alanyl-D-alanine (R01150, EC 6.3.2.4). Catalysed by D-alanine-D-alanine ligase: Meso_2004.
* trans,trans-Farnesyl diphosphate => di-trans,poly-cis-Undecaprenyl diphosphate. trans,trans-Farnesyl diphosphate + 8 Isopentenyl diphosphate <=> di-trans,poly-cis-Undecaprenyl diphosphate + 8 Diphosphate (R06447, EC 2.5.1.31). Catalysed by undecaprenyl diphosphate synthase: Meso_1385.
* di-trans,poly-cis-Undecaprenyl diphosphate => di-trans,poly-cis-Undecaprenyl phosphate. di-trans,poly-cis-Undecaprenyl diphosphate + H2O <=> di-trans,poly-cis-Undecaprenyl phosphate + Orthophosphate (R05627, EC 3.6.1.27). Catalysed by undecaprenyl-diphosphatase: Meso_3600.

Other genes on the map:
* Meso_3428: monofunctional biosynthetic peptidoglycan transglycosylase [K03814; EC 2.4.99.28]
* Meso_0883: penicillin-binding protein, 1A family [K05366; EC 2.4.99.28, 3.4.16.4]
* Meso_1431: glycosyl transferase, family 51 [K05366; EC 2.4.99.28, 3.4.16.4]
* Meso_1708: penicillin-binding protein, 1A family [K05366; EC 2.4.99.28, 3.4.16.4]
* Meso_3986: penicillin-binding protein, 1A family [K05366; EC 2.4.99.28, 3.4.16.4]
* Meso_0258: penicillin-binding protein 1C [K05367; EC 2.4.99.28]
* Meso_2008: cell division protein FtsW [K03588; EC 2.4.99.28]
* Meso_2013: penicillin-binding protein, transpeptidase [K03587; EC 3.4.16.4]
* Meso_1371: peptidase S11, D-alanyl-D-alanine carboxypeptidase 1 [K07258; EC 3.4.16.4]
* Meso_1580: peptidase S11, D-alanyl-D-alanine carboxypeptidase 1 [K07258; EC 3.4.16.4]

Name of this pathway: Peptidoglycan biosynthesis - Chelativorans sp. BNC1
KEGG pathway mes00550
Class: Metabolism > Glycan biosynthesis and metabolism

Peptidoglycan is a macromolecule made of long aminosugar strands cross-linked by short peptides. It forms the cell wall in bacteria surrounding the cytoplasmic membrane. The glycan strands are typically comprised of repeating N-acetylglucosamine (GlcNAc) and N-acetylmuramic acid (MurNAc) disaccharides. Each MurNAc is linked to a peptide of three to five amino acid residues. Disaccharide subunits are first assembled on the cytoplasmic side of the bacterial membrane on a polyisoprenoid anchor (lipid I and II). Polymerization of disaccharide subunits by transglycosylases and cross-linking of glycan strands by transpeptidases occur on the other side of the membrane. Bacterial cell wall biosynthesis inhibitors form a major class of antibiotics.
